Path2Models BMID000000140996: Thiamine metabolism
Organism: Yarrowia lipolytica (strain CLIB 122 / E 150)
8 reactions and 4 genes.
The model assigns no subsystems; reactions are grouped by the KEGG pathway of their KEGG reaction, so a group may be only a fragment of its pathway. Arrows are two-way because the pipeline did not curate directions.

reaction | equation | compartment | EC | gene rule | PMID
ATP:thiamine-diphosphate phosphotransferase | Thiamin triphosphate + ADP ⇌ ATP + Thiamine diphosphate | intracellular | 2.7.4.15, 2.7.6.2 | YALI0E21351g | -
ATP:thiamine diphosphotransferase | H(+) + AMP + Thiamine diphosphate ⇌ ATP + Thiamine | intracellular | 2.7.6.2 | YALI0E21351g | -
Thiamin-triphosphate phosphohydrolase | Thiamin triphosphate + H2O ⇌ H(+) + Thiamine diphosphate + phosphate | intracellular | 3.6.1.28 | YALI0E21351g | -
L-cysteine:[ThiI] sulfurtransferase | L-cysteine zwitterion + [Enzyme]-cysteine ⇌ L-alanine zwitterion + [Enzyme]-S-sulfanylcysteine | intracellular | 2.8.1.7 | YALI0C19041g | -
ATP:4-methyl-5-(2-hydroxyethyl)-thiazole 2-phosphotransferase | H(+) + ADP + 4-methyl-5-(2-phosphonatooxyethyl)thiazole(2-) ⇌ ATP + 5-(2-hydroxyethyl)-4-methylthiazole | intracellular | 2.7.1.50 | YALI0C15554g | -
ATP:4-amino-2-methyl-5-phosphomethylpyrimidine phosphotransferase | 2-Methyl-4-amino-5-hydroxymethylpyrimidine diphosphate + ADP ⇌ ATP + 4-amino-2-methyl-5-phosphonatomethylpyrimidine(2-) | intracellular | 2.7.4.7 | YALI0E04224g | -
ATP:4-amino-5-hydroxymethyl-2-methylpyrimidine 5-phosphotransferase | H(+) + ADP + 4-amino-2-methyl-5-phosphonatomethylpyrimidine(2-) ⇌ ATP + 4-amino-5-hydroxymethyl-2-methylpyrimidine | intracellular | 2.7.1.49 | YALI0E04224g | -
2-methyl-4-amino-5-hydroxymethylpyrimidine-diphosphate:4-methyl-5-(2-phosphoethyl)-thiazole 2-methyl-4-aminopyridine-5-methenyltransferase | H(+) + 2-Methyl-4-amino-5-hydroxymethylpyrimidine diphosphate + 4-methyl-5-(2-phosphonatooxyethyl)thiazole(2-) ⇌ diphosphate(3-) + thiamine(1+) monophosphate(2-) | intracellular | 2.5.1.3 | YALI0C15554g | -